Lipids in an organism or community that the file does not name
Subsystem of SRR9206387.asm1 (Gibbons-Lab/2021_microbiome_course_data), a genome-scale metabolic model of an organism or community that the file does not name. It holds 8 reactions and 7 genes.
The model file names no subsystems; reactions are grouped by the subsystem or pathway that their identifiers have in BiGG, VMH, KEGG or MetaCyc, so a group may be only a fragment of its pathway.

reaction | equation | compartment | EC | gene rule | PMID
Acetyl CoA C acyltransferase  decanoyl CoA | Acetyl-CoA + Decanoyl CoA <-> 3-Oxododecanoyl-CoA + CoA | cytosol | 2.3.1.16 | - | -
Acetyl CoA C acyltransferase  dodecanoyl CoA | Acetyl-CoA + Dodecanoyl CoA n C120CoA <-> 3-Oxotetradecanoyl-CoA + CoA | cytosol | - | - | -
Acyl CoA dehydrogenase  2 methylbutnoyl CoA | 2 2-Methylbutanoyl-CoA + O2 -> 2 Trans-2-Methylbut-2-enoyl-CoA + 2 H2O | cytosol | 1.3.99.2 | k141_66_28 | -
Acyl CoA dehydrogenase  decanoyl CoA | Decanoyl CoA + NAD+ <-> Trans-Dec-2-enoyl-CoA + H+ + NADH | cytosol | 1.3.99.3 | k141_66_28 | -
Acyl CoA dehydrogenase  dodecanoyl CoA | Dodecanoyl CoA n C120CoA + NAD+ <-> H+ + NADH + Trans Dodec 2 enoyl CoA | cytosol | - | k141_66_28 | -
3 hydroxyacyl CoA dehydratase  3 hydroxydodecanoyl CoA | (S)-3-Hydroxydodecanoyl-CoA <-> H2O + Trans Dodec 2 enoyl CoA | cytosol | 4.2.1.17, 4.2.1.74 | k141_70_53 | -
Acyl-CoA dehydrogenase (hexadecanoyl-CoA) | NAD+ + Palmitoyl-CoA (n-C16:0CoA) <-> H+ + Trans-Hexadec-2-enoyl-CoA + NADH | cytosol | - | k141_66_28 | -
B-ketoacyl synthetase (n-C14:0) | Acetyl-CoA + 17 H+ + 6 Malonyl CoA + 12 NADPH -> 6 CO2 + 7 CoA + 5 H2O + 12 NADP+ + Tetradecanoate (n-C14:0) | cytosol | 2.3.1.41 | (k141_44_16 and k141_58_86 and k141_61_13 and k141_65_19) or (k141_44_16 and k141_58_86 and k141_61_13 and k141_65_19 and k141_85_75) | -

Genes: k141_66_28, k141_70_53, k141_44_16, k141_58_86, k141_61_13, k141_65_19, k141_85_75